# Biosynthesis of cofactors - Hyphomicrobium denitrificans 1NES1 (part 2 of 2)
KEGG pathway hdt01240
Organism: Hyphomicrobium denitrificans 1NES1 (Prokaryotes > Bacteria > Alphaproteobacteria > Hyphomicrobium)
Genes are placed on KEGG's reference pathway by orthology. The organism may not use every step.
Only part of this genome's gene assignments is listed here.

[Pimeloyl-ACP biosynthesis, BioC-BioH pathway, malonyl-ACP => pimeloyl-ACP (module M00572, partly present)]
(2) Malonyl-[acp] methyl ester => 3-Ketoglutaryl-[acp] methyl ester. Malonyl-[acp] methyl ester + Malonyl-[acyl-carrier protein] <=> 3-Ketoglutaryl-[acp] methyl ester + CO2 + Acyl-carrier protein (R10115, EC 2.3.1.179, 2.3.1.41). Catalysed by 3-oxoacyl-[acyl-carrier-protein] synthase I: HYPDE_41623; 3-oxoacyl-[acyl-carrier-protein] synthase II: HYPDE_25343, HYPDE_25348, HYPDE_25358, HYPDE_25363, HYPDE_26548, HYPDE_30428.
(3) 3-Ketoglutaryl-[acp] methyl ester => 3-Hydroxyglutaryl-[acp] methyl ester. 3-Ketoglutaryl-[acp] methyl ester + NADPH + H+ <=> 3-Hydroxyglutaryl-[acp] methyl ester + NADP+ (R10116, EC 1.1.1.100). Catalysed by 3-oxoacyl-[acyl-carrier protein] reductase: HYPDE_25378, HYPDE_30438, fabG (HYPDE_37398).
(4) 3-Hydroxyglutaryl-[acp] methyl ester => Enoylglutaryl-[acp] methyl ester. 3-Hydroxyglutaryl-[acp] methyl ester <=> Enoylglutaryl-[acp] methyl ester + H2O (R10117, EC 4.2.1.59). Catalysed by 3-hydroxyacyl-[acyl-carrier-protein] dehydratase: HYPDE_25368, HYPDE_29028.
(5) Enoylglutaryl-[acp] methyl ester => Glutaryl-[acp] methyl ester. Enoylglutaryl-[acp] methyl ester + NADPH + H+ <=> Glutaryl-[acp] methyl ester + NADP+ (R10118, EC 1.3.1.10). Catalysed by enoyl-[acyl-carrier protein] reductase I: HYPDE_28668, HYPDE_39338, HYPDE_41618.
(6) Glutaryl-[acp] methyl ester => 3-Ketopimeloyl-[acp] methyl ester. Glutaryl-[acp] methyl ester + Malonyl-[acyl-carrier protein] <=> 3-Ketopimeloyl-[acp] methyl ester + CO2 + Acyl-carrier protein (R10119, EC 2.3.1.179, 2.3.1.41). Catalysed by 3-oxoacyl-[acyl-carrier-protein] synthase I: HYPDE_41623; 3-oxoacyl-[acyl-carrier-protein] synthase II: HYPDE_25343, HYPDE_25348, HYPDE_25358, HYPDE_25363, HYPDE_26548, HYPDE_30428.
(7) 3-Ketopimeloyl-[acp] methyl ester => 3-Hydroxypimeloyl-[acp] methyl ester. 3-Ketopimeloyl-[acp] methyl ester + NADPH + H+ <=> 3-Hydroxypimeloyl-[acp] methyl ester + NADP+ (R10120, EC 1.1.1.100). Catalysed by 3-oxoacyl-[acyl-carrier protein] reductase: HYPDE_25378, HYPDE_30438, fabG.
(8) 3-Hydroxypimeloyl-[acp] methyl ester => Enoylpimeloyl-[acp] methyl ester. 3-Hydroxypimeloyl-[acp] methyl ester <=> Enoylpimeloyl-[acp] methyl ester + H2O (R10121, EC 4.2.1.59). Catalysed by 3-hydroxyacyl-[acyl-carrier-protein] dehydratase: HYPDE_25368, HYPDE_29028.
(9) Enoylpimeloyl-[acp] methyl ester => Pimeloyl-[acyl-carrier protein] methyl ester. Enoylpimeloyl-[acp] methyl ester + NADPH + H+ <=> Pimeloyl-[acyl-carrier protein] methyl ester + NADP+ (R10122, EC 1.3.1.10). Catalysed by enoyl-[acyl-carrier protein] reductase I: HYPDE_28668, HYPDE_39338, HYPDE_41618.
(10) Pimeloyl-[acyl-carrier protein] methyl ester => Pimeloyl-[acyl-carrier protein]. Reaction R09725.

[Tetrahydrofolate biosynthesis, mediated by ribA and trpF, GTP => THF (module M00840, partly present)]
(1) GTP => 2,5-Diamino-6-(5-phospho-D-ribosylamino)pyrimidin-4(3H)-one. Reaction R00425 (HYPDE_31688, HYPDE_32988), as in step 1 of module M00125.
(2) 2,5-Diamino-6-(5-phospho-D-ribosylamino)pyrimidin-4(3H)-one => Dihydroneopterin phosphate. Reaction R11072.
(3) Dihydroneopterin phosphate => 7,8-Dihydroneopterin. Reaction R04621.
(4) 7,8-Dihydroneopterin => 6-(Hydroxymethyl)-7,8-dihydropterin. 7,8-Dihydroneopterin <=> Glycolaldehyde + 6-(Hydroxymethyl)-7,8-dihydropterin (R03504, EC 4.1.2.25). Catalysed by 7,8-dihydroneopterin aldolase/epimerase/oxygenase: HYPDE_31308.
(5) 6-(Hydroxymethyl)-7,8-dihydropterin => 6-Hydroxymethyl-7,8-dihydropterin diphosphate. ATP + 6-(Hydroxymethyl)-7,8-dihydropterin <=> AMP + 6-Hydroxymethyl-7,8-dihydropterin diphosphate (R03503, EC 2.7.6.3). Catalysed by 2-amino-4-hydroxy-6-hydroxymethyldihydropteridine diphosphokinase: HYPDE_31233.
(6) From the product of step 4: 6-(Hydroxymethyl)-7,8-dihydropterin => Dihydropteroate. 6-(Hydroxymethyl)-7,8-dihydropterin + 4-Aminobenzoate <=> Dihydropteroate + H2O (R03066, EC 2.5.1.15). Catalysed by dihydropteroate synthase: HYPDE_35668.
(7) From the product of step 5: 6-Hydroxymethyl-7,8-dihydropterin diphosphate => Dihydropteroate. 6-Hydroxymethyl-7,8-dihydropterin diphosphate + 4-Aminobenzoate <=> Diphosphate + Dihydropteroate (R03067, EC 2.5.1.15). Catalysed by dihydropteroate synthase: HYPDE_35668.
(8) Dihydropteroate => Dihydrofolate. ATP + Dihydropteroate + L-Glutamate <=> ADP + Orthophosphate + Dihydrofolate (R02237, EC 6.3.2.12, 6.3.2.17). Catalysed by dihydrofolate synthase / folylpolyglutamate synthase: HYPDE_34553.
(9) Dihydrofolate <=> Tetrahydrofolate. Tetrahydrofolate + NAD+ <=> Dihydrofolate + NADH + H+ (R00936, EC 1.5.1.3). Catalysed by dihydrofolate reductase: HYPDE_23873. Alternatively: Tetrahydrofolate + NADP+ <=> Dihydrofolate + NADPH + H+ (R00939, EC 1.5.1.3). Catalysed by dihydrofolate reductase: HYPDE_23873.

[De novo pyrimidine biosynthesis, glutamine (+ PRPP) => UMP (module M00051, partly present)]
(1) L-Glutamine => Carbamoyl phosphate. 2 ATP + L-Glutamine + HCO3- + H2O <=> 2 ADP + Orthophosphate + L-Glutamate + Carbamoyl phosphate (R00575, EC 6.3.5.5). Catalysed by carbamoyl-phosphate synthase large subunit: HYPDE_30888; carbamoyl-phosphate synthase small subunit: HYPDE_30913.
(2) Carbamoyl phosphate => N-Carbamoyl-L-aspartate. Carbamoyl phosphate + L-Aspartate <=> Orthophosphate + N-Carbamoyl-L-aspartate (R01397, EC 2.1.3.2). Catalysed by aspartate carbamoyltransferase catalytic subunit: pyrB (HYPDE_35173).
(3) N-Carbamoyl-L-aspartate => (S)-Dihydroorotate. (S)-Dihydroorotate + H2O <=> N-Carbamoyl-L-aspartate (R01993, EC 3.5.2.3). Catalysed by dihydroorotase: HYPDE_28553, HYPDE_35178.
(4) (S)-Dihydroorotate => Orotate. (S)-Dihydroorotate + Quinone <=> Orotate + Hydroquinone (R01868, EC 1.3.5.2). Catalysed by dihydroorotate dehydrogenase: HYPDE_24628, HYPDE_25313.
(5) Orotate + 5-Phospho-alpha-D-ribose 1-diphosphate => Orotidine 5'-phosphate. Orotidine 5'-phosphate + Diphosphate <=> Orotate + 5-Phospho-alpha-D-ribose 1-diphosphate (R01870, EC 2.4.2.10). Catalysed by orotate phosphoribosyltransferase: pyrE (HYPDE_34438).
(6) Orotidine 5'-phosphate => UMP. Orotidine 5'-phosphate <=> UMP + CO2 (R00965, EC 4.1.1.23). Catalysed by orotidine-5'-phosphate decarboxylase: HYPDE_40768.

[Ubiquinone biosynthesis, prokaryotes, chorismate (+ polyprenyl-PP) => ubiquinol (module M00117, partly present)]
(1) Chorismate <=> 4-Hydroxybenzoate. Reaction R01302.
(2) 4-Hydroxybenzoate + all-trans-Polyprenyl diphosphate => 4-Hydroxy-3-polyprenylbenzoate. all-trans-Polyprenyl diphosphate + 4-Hydroxybenzoate <=> 4-Hydroxy-3-polyprenylbenzoate + Diphosphate (R05000, EC 2.5.1.39). Catalysed by 4-hydroxybenzoate polyprenyltransferase: HYPDE_36513.
(3) 4-Hydroxy-3-polyprenylbenzoate => 2-Polyprenylphenol. 2-Polyprenylphenol + CO2 <=> 4-Hydroxy-3-polyprenylbenzoate (R04985, EC 4.1.1.98). Catalysed by 4-hydroxy-3-polyprenylbenzoate decarboxylase: HYPDE_25398; flavin prenyltransferase: HYPDE_25393.
(4) 2-Polyprenylphenol => 2-Polyprenyl-6-hydroxyphenol. Reaction R08768.
(5) 2-Polyprenyl-6-hydroxyphenol => 2-Polyprenyl-6-methoxyphenol. 2-Polyprenyl-6-hydroxyphenol + S-Adenosyl-L-methionine <=> 2-Polyprenyl-6-methoxyphenol + S-Adenosyl-L-homocysteine (R08769, EC 2.1.1.222). Catalysed by 2-polyprenyl-6-hydroxyphenyl methylase / 3-demethylubiquinone-9 3-methyltransferase: HYPDE_41708.
(6) 2-Polyprenyl-6-methoxyphenol => 2-Methoxy-6-all-trans-polyprenyl-1,4-benzoquinol. 2-Polyprenyl-6-methoxyphenol + Oxygen <=> 2-Methoxy-6-all-trans-polyprenyl-1,4-benzoquinol + H2O (R12658, EC 1.14.13.-). Catalysed by 2-octaprenyl-6-methoxyphenol hydroxylase: HYPDE_39898.
(7) 2-Methoxy-6-all-trans-polyprenyl-1,4-benzoquinol => 5-Methoxy-2-methyl-3-(all-trans-polyprenyl)benzene-1,4-diol. S-Adenosyl-L-methionine + 2-Methoxy-6-all-trans-polyprenyl-1,4-benzoquinol <=> S-Adenosyl-L-homocysteine + 5-Methoxy-2-methyl-3-(all-trans-polyprenyl)benzene-1,4-diol (R09737, EC 2.1.1.201). Catalysed by demethylmenaquinone methyltransferase / 2-methoxy-6-polyprenyl-1,4-benzoquinol methylase: ubiE (HYPDE_41823).
(8) 5-Methoxy-2-methyl-3-(all-trans-polyprenyl)benzene-1,4-diol => 3-Demethylubiquinol. Reaction R12067.
(9) 3-Demethylubiquinol => Ubiquinol. S-Adenosyl-L-methionine + 3-Demethylubiquinol <=> S-Adenosyl-L-homocysteine + Ubiquinol (R12657, EC 2.1.1.64). Catalysed by 2-polyprenyl-6-hydroxyphenyl methylase / 3-demethylubiquinone-9 3-methyltransferase: HYPDE_41708.

[Thiamine biosynthesis, prokaryotes, AIR (+ DXP/glycine) => TMP/TPP (module M00895, partly present)]
(1) Sulfur-carrier protein => Adenylyl-[sulfur-carrier protein]. Reaction R07459.
(2) Adenylyl-[sulfur-carrier protein] => Thiocarboxy-[sulfur-carrier protein]. Reaction R07461.
(3) New starting compound: Glycine => Iminoglycine. Glycine + Oxygen <=> Iminoglycine + Hydrogen peroxide (R07463, EC 1.4.3.19). Catalysed by glycine oxidase: HYPDE_36948.
(4) 1-Deoxy-D-xylulose 5-phosphate + Iminoglycine + Thiocarboxy-[sulfur-carrier protein] => 2-[(2R,5Z)-2-Carboxy-4-methylthiazol-5(2H)-ylidene]ethyl phosphate. 1-Deoxy-D-xylulose 5-phosphate + Iminoglycine + Thiocarboxy-[sulfur-carrier protein] <=> 2-[(2R,5Z)-2-Carboxy-4-methylthiazol-5(2H)-ylidene]ethyl phosphate + Sulfur-carrier protein + 2 H2O (R10247, EC 2.8.1.10). Catalysed by thiazole synthase: thiG (HYPDE_36933).
(5) 2-[(2R,5Z)-2-Carboxy-4-methylthiazol-5(2H)-ylidene]ethyl phosphate => 2-(2-Carboxy-4-methylthiazol-5-yl)ethyl phosphate. Reaction R09977.
(6) New starting compound: Aminoimidazole ribotide => 4-Amino-2-methyl-5-(phosphooxymethyl)pyrimidine. Aminoimidazole ribotide + S-Adenosyl-L-methionine <=> 4-Amino-2-methyl-5-(phosphooxymethyl)pyrimidine + 5'-Deoxyadenosine + L-Methionine + Formate + CO (R03472, EC 4.1.99.17). Catalysed by phosphomethylpyrimidine synthase: HYPDE_35498.
(7) 4-Amino-2-methyl-5-(phosphooxymethyl)pyrimidine => 4-Amino-5-hydroxymethyl-2-methylpyrimidine diphosphate. ATP + 4-Amino-2-methyl-5-(phosphooxymethyl)pyrimidine <=> ADP + 4-Amino-5-hydroxymethyl-2-methylpyrimidine diphosphate (R04509, EC 2.7.4.7). Catalysed by hydroxymethylpyrimidine/phosphomethylpyrimidine kinase: HYPDE_30008.
(8) 4-Amino-5-hydroxymethyl-2-methylpyrimidine diphosphate + 2-(2-Carboxy-4-methylthiazol-5-yl)ethyl phosphate => Thiamin monophosphate. 4-Amino-5-hydroxymethyl-2-methylpyrimidine diphosphate + 2-(2-Carboxy-4-methylthiazol-5-yl)ethyl phosphate <=> Thiamin monophosphate + Diphosphate + CO2 (R10712, EC 2.5.1.3). Catalysed by thiamine-phosphate pyrophosphorylase: HYPDE_35838, thiE (HYPDE_36928).
(9) Thiamin monophosphate => Thiamin diphosphate. ATP + Thiamin monophosphate <=> ADP + Thiamin diphosphate (R00617, EC 2.7.4.16). Catalysed by thiamine-monophosphate kinase: HYPDE_32973.

[Pyridoxal phosphate biosynthesis, erythrose-4P => pyridoxal-P (module M00124, partly present)]
(1) D-Erythrose 4-phosphate <=> 4-Phospho-D-erythronate. Reaction R01825.
(2) 4-Phospho-D-erythronate <=> 2-Oxo-3-hydroxy-4-phosphobutanoate. Reaction R04210.
(3) 2-Oxo-3-hydroxy-4-phosphobutanoate <=> O-Phospho-4-hydroxy-L-threonine. O-Phospho-4-hydroxy-L-threonine + 2-Oxoglutarate <=> 2-Oxo-3-hydroxy-4-phosphobutanoate + L-Glutamate (R05085, EC 2.6.1.52). Catalysed by phosphoserine aminotransferase: HYPDE_25318, HYPDE_26248, HYPDE_35638.
(4) O-Phospho-4-hydroxy-L-threonine => 2-Amino-3-oxo-4-phosphonooxybutyrate. O-Phospho-4-hydroxy-L-threonine + NAD+ <=> 2-Amino-3-oxo-4-phosphonooxybutyrate + NADH + H+ (R05681, EC 1.1.1.262). Catalysed by 4-hydroxythreonine-4-phosphate dehydrogenase: HYPDE_30403.
(5) 2-Amino-3-oxo-4-phosphonooxybutyrate => 3-Amino-2-oxopropyl phosphate. 2-Amino-3-oxo-4-phosphonooxybutyrate <=> 3-Amino-2-oxopropyl phosphate + CO2 (R07406, EC 1.1.1.262). Catalysed by 4-hydroxythreonine-4-phosphate dehydrogenase: HYPDE_30403.
(6) 3-Amino-2-oxopropyl phosphate => Pyridoxine phosphate. 3-Amino-2-oxopropyl phosphate + 1-Deoxy-D-xylulose 5-phosphate <=> Pyridoxine phosphate + Orthophosphate + 2 H2O (R05838, EC 2.6.99.2). Catalysed by pyridoxine 5-phosphate synthase: HYPDE_34158.
(7) Pyridoxine phosphate => Pyridoxal phosphate. Pyridoxine phosphate + Oxygen <=> Hydrogen peroxide + Pyridoxal phosphate (R00278, EC 1.4.3.5). Catalysed by pyridoxamine 5'-phosphate oxidase: HYPDE_29088.

[Pantothenate biosynthesis, valine/L-aspartate => pantothenate (module M00119, partly present)]
(1) L-Valine <=> 3-Methyl-2-oxobutanoic acid. L-Valine + 2-Oxoglutarate <=> 3-Methyl-2-oxobutanoic acid + L-Glutamate (R01214, EC 2.6.1.42). Catalysed by branched-chain amino acid aminotransferase: HYPDE_36083.
(2) 3-Methyl-2-oxobutanoic acid => 2-Dehydropantoate. 5,10-Methylenetetrahydrofolate + 3-Methyl-2-oxobutanoic acid + H2O <=> Tetrahydrofolate + 2-Dehydropantoate (R01226, EC 2.1.2.11). Catalysed by 3-methyl-2-oxobutanoate hydroxymethyltransferase: panB (HYPDE_27768).
(3) 2-Dehydropantoate => (R)-Pantoate. (R)-Pantoate + NADP+ <=> 2-Dehydropantoate + NADPH + H+ (R02472, EC 1.1.1.169). Catalysed by 2-dehydropantoate 2-reductase: HYPDE_37728.
(4) New starting compound: L-Aspartate => beta-Alanine. Reaction R00489.
(5) (R)-Pantoate + beta-Alanine => Pantothenate. ATP + (R)-Pantoate + beta-Alanine <=> AMP + Diphosphate + Pantothenate (R02473, EC 6.3.2.1). Catalysed by pantoate--beta-alanine ligase: panC (HYPDE_35303).

[Methanofuran biosynthesis (module M00935, partly present)]
(1) D-Glyceraldehyde 3-phosphate => (5-Formylfuran-3-yl)methyl phosphate. (5-Formylfuran-3-yl)methyl phosphate + Orthophosphate + 2 H2O <=> 2 D-Glyceraldehyde 3-phosphate (R10935, EC 4.2.3.153). Catalysed by (5-formylfuran-3-yl)methyl phosphate synthase: HYPDE_31313.
(2) (5-Formylfuran-3-yl)methyl phosphate => [5-(Aminomethyl)furan-3-yl]methyl phosphate. Reaction R11038.
(3) [5-(Aminomethyl)furan-3-yl]methyl phosphate => [5-(Aminomethyl)furan-3-yl]methyl diphosphate. [5-(Aminomethyl)furan-3-yl]methyl phosphate + ATP <=> [5-(Aminomethyl)furan-3-yl]methyl diphosphate + ADP (R11039, EC 2.7.4.31). Catalysed by 5-(aminomethyl)-3-furanmethanol phosphate kinase: HYPDE_31303.
(4) New starting compound: L-Tyrosine => Tyramine. Reaction R00736.
(5) Tyramine => gamma-Glutamyltyramine. Reaction R10902.
(6) [5-(Aminomethyl)furan-3-yl]methyl diphosphate + gamma-Glutamyltyramine => (4-{4-[2-(gamma-L-Glutamylamino)ethyl]phenoxymethyl}furan-2-yl)methanamine. [5-(Aminomethyl)furan-3-yl]methyl diphosphate + gamma-Glutamyltyramine <=> (4-{4-[2-(gamma-L-Glutamylamino)ethyl]phenoxymethyl}furan-2-yl)methanamine + Diphosphate (R11040, EC 2.5.1.131). Catalysed by (4-(4-[2-(gamma-L-glutamylamino)ethyl]phenoxymethyl)furan-2-yl)methanamine synthase: HYPDE_31283.

[Further reactions]
- Demethylmenaquinol => Menaquinol. Demethylmenaquinol + S-Adenosyl-L-methionine <=> Menaquinol + S-Adenosyl-L-homocysteine (R09736, EC 2.1.1.163). Catalysed by demethylmenaquinone methyltransferase / 2-methoxy-6-polyprenyl-1,4-benzoquinol methylase: ubiE.
- Coproporphyrin III => Fe-coproporphyrin III. Fe-coproporphyrin III + 2 H+ <=> Coproporphyrin III + Fe2+ (R11329, EC 4.99.1.9). Catalysed by protoporphyrin/coproporphyrin ferrochelatase: HYPDE_36918.
- Glycine => 5-Aminolevulinate. Succinyl-CoA + Glycine <=> 5-Aminolevulinate + CoA + CO2 (R00830, EC 2.3.1.37). Catalysed by 5-aminolevulinate synthase: HYPDE_33028.
- Sirohydrochlorin => Siroheme. Siroheme + 2 H+ <=> Fe2+ + Sirohydrochlorin (R02864, EC 4.99.1.4). Catalysed by uroporphyrin-III C-methyltransferase / precorrin-2 dehydrogenase / sirohydrochlorin ferrochelatase: HYPDE_34228, HYPDE_37163.
- D-Glucose 1-phosphate => UDP-glucose. UTP + D-Glucose 1-phosphate <=> Diphosphate + UDP-glucose (R00289, EC 2.7.7.9). Catalysed by UTP--glucose-1-phosphate uridylyltransferase: HYPDE_36903.
- UDP-glucose => UDP-glucuronate. UDP-glucose + H2O + 2 NAD+ <=> UDP-glucuronate + 2 NADH + 2 H+ (R00286, EC 1.1.1.22). Catalysed by UDPglucose 6-dehydrogenase: HYPDE_38443.
- 8-Amino-7-(carboxyamino)nonanoate => Dethiobiotin. 8-Amino-7-(carboxyamino)nonanoate + ATP <=> Dethiobiotin + ADP + Orthophosphate (R12934, EC 6.3.3.3). Catalysed by dethiobiotin synthetase: bioD.
- Chorismate => 4-Amino-4-deoxychorismate. Chorismate + L-Glutamine <=> 4-Amino-4-deoxychorismate + L-Glutamate (R01716, EC 2.6.1.85). Catalysed by para-aminobenzoate synthetase / 4-amino-4-deoxychorismate lyase: HYPDE_38178.
- 4-Amino-4-deoxychorismate => 4-Aminobenzoate. 4-Amino-4-deoxychorismate <=> 4-Aminobenzoate + Pyruvate (R05553, EC 4.1.3.38). Catalysed by para-aminobenzoate synthetase / 4-amino-4-deoxychorismate lyase: HYPDE_38178.
- Phylloquinone => Phylloquinol. Phylloquinone + NADH + H+ <=> Phylloquinol + NAD+ (R03816, EC 1.6.5.2). Catalysed by NAD(P)H dehydrogenase (quinone): HYPDE_33013, HYPDE_38373.
- Heme => Heme O. Heme + H2O + trans,trans-Farnesyl diphosphate <=> Heme O + Diphosphate (R07411, EC 2.5.1.141). Catalysed by heme o synthase: HYPDE_38078.
- Heme O => Heme A. Heme O + H2O + 2 Acceptor <=> Heme A + 2 Reduced acceptor (R07412, EC 1.17.99.9). Catalysed by heme a synthase: HYPDE_31763.
- GTP => 7,8-Dihydroneopterin 3'-triphosphate. GTP + H2O <=> 7,8-Dihydroneopterin 3'-triphosphate + Formate (R00424, EC 3.5.4.16). Catalysed by GTP cyclohydrolase IA: HYPDE_30748, HYPDE_35433, HYPDE_37348.
- 7,8-Dihydroneopterin 3'-triphosphate => 6-Pyruvoyltetrahydropterin. 7,8-Dihydroneopterin 3'-triphosphate <=> 6-Pyruvoyltetrahydropterin + Triphosphate (R04286, EC 4.2.3.12). Catalysed by 6-pyruvoyltetrahydropterin/6-carboxytetrahydropterin synthase: HYPDE_31713.
- 4-Methyl-5-(2-phosphooxyethyl)thiazole + 4-Amino-5-hydroxymethyl-2-methylpyrimidine diphosphate => Thiamin monophosphate. 4-Amino-5-hydroxymethyl-2-methylpyrimidine diphosphate + 4-Methyl-5-(2-phosphooxyethyl)thiazole <=> Diphosphate + Thiamin monophosphate (R03223, EC 2.5.1.3). Catalysed by thiamine-phosphate pyrophosphorylase: HYPDE_35838, thiE.
- Menaquinone => Menaquinol. Menaquinone + H+ + NADH <=> Menaquinol + NAD+ (R02964, EC 1.6.5.2). Catalysed by NAD(P)H dehydrogenase (quinone): HYPDE_33013, HYPDE_38373.
- NAD+ => NADP+. ATP + NAD+ <=> ADP + NADP+ (R00104, EC 2.7.1.23). Catalysed by NAD+ kinase: HYPDE_32238.
- Dihydrofolate <=> Folate. Dihydrofolate + NAD+ <=> Folate + NADH + H+ (R02235, EC 1.5.1.3). Catalysed by dihydrofolate reductase: HYPDE_23873.
- Folate => Tetrahydrofolate. Tetrahydrofolate + 2 NAD+ <=> Folate + 2 NADH + 2 H+ (R00937, EC 1.5.1.3). Catalysed by dihydrofolate reductase: HYPDE_23873.
- Tetrahydrofolate <=> THF-L-glutamate. ATP + Tetrahydrofolate + L-Glutamate <=> ADP + Orthophosphate + THF-L-glutamate (R00942, EC 6.3.2.17). Catalysed by dihydrofolate synthase / folylpolyglutamate synthase: HYPDE_34553.
- Folate => Tetrahydrofolate. Tetrahydrofolate + 2 NADP+ <=> Folate + 2 NADPH + 2 H+ (R00940, EC 1.5.1.3). Catalysed by dihydrofolate reductase: HYPDE_23873.
- Dihydrofolate <=> Folate. Dihydrofolate + NADP+ <=> Folate + NADPH + H+ (R02236, EC 1.5.1.3). Catalysed by dihydrofolate reductase: HYPDE_23873.
- UDP-glucuronate <=> UDP-D-galacturonate (R01385, EC 5.1.3.6). Catalysed by UDP-glucuronate 4-epimerase: HYPDE_38823.
- 4-Amino-5-hydroxymethyl-2-methylpyrimidine => 4-Amino-2-methyl-5-(phosphooxymethyl)pyrimidine. ATP + 4-Amino-5-hydroxymethyl-2-methylpyrimidine <=> ADP + 4-Amino-2-methyl-5-(phosphooxymethyl)pyrimidine (R03471, EC 2.7.1.49). Catalysed by hydroxymethylpyrimidine/phosphomethylpyrimidine kinase: HYPDE_30008.
- Enzyme N6-(dihydrolipoyl)lysine <=> Enzyme N6-(lipoyl)lysine. Enzyme N6-(dihydrolipoyl)lysine + NAD+ <=> Enzyme N6-(lipoyl)lysine + NADH + H+ (R07618, EC 1.8.1.4). Catalysed by dihydrolipoyl dehydrogenase: HYPDE_27988, HYPDE_39463.
- Pyridoxal <=> Pyridoxal phosphate. ATP + Pyridoxal <=> ADP + Pyridoxal phosphate (R00174, EC 2.7.1.35). Catalysed by pyridoxine kinase: HYPDE_39553.
- L-Methionine => S-Adenosyl-L-methionine. Orthophosphate + Diphosphate + S-Adenosyl-L-methionine <=> ATP + L-Methionine + H2O (R00177, EC 2.5.1.6). Catalysed by S-adenosylmethionine synthetase: HYPDE_41558.
- Cob(I)alamin => Cobamide coenzyme. ATP + Cob(I)alamin <=> Triphosphate + Cobamide coenzyme (R01492, EC 2.5.1.17). Catalysed by cob(I)alamin adenosyltransferase: HYPDE_40938; cob(I)alamin adenosyltransferase: HYPDE_37148.
- Pyridoxine <=> Pyridoxine phosphate. ATP + Pyridoxine <=> ADP + Pyridoxine phosphate (R01909, EC 2.7.1.35). Catalysed by pyridoxine kinase: HYPDE_39553.
- 7,8-Dihydromethanopterin => 5,6,7,8-Tetrahydromethanopterin. 5,6,7,8-Tetrahydromethanopterin + NADP+ <=> 7,8-Dihydromethanopterin + H+ + NADPH (R03388, EC 1.5.1.47). Catalysed by dihydromethanopterin reductase: HYPDE_31568.
- 5,6,7,8-Tetrahydromethanopterin => Tetrahydrosarcinapterin. ATP + 5,6,7,8-Tetrahydromethanopterin + L-Glutamate <=> ADP + Orthophosphate + Tetrahydrosarcinapterin (R09594, EC 6.3.2.33). Catalysed by tetrahydromethanopterin:alpha-L-glutamate ligase: HYPDE_31263.
- L-Cysteine => [Enzyme]-S-sulfanylcysteine. [Enzyme]-cysteine + L-Cysteine <=> [Enzyme]-S-sulfanylcysteine + L-Alanine (R07460, EC 2.8.1.7). Catalysed by cysteine desulfurase: HYPDE_35363.
- Reduced FMN => Dimethylbenzimidazole. Reduced FMN + Oxygen <=> Dimethylbenzimidazole + D-Erythrose 4-phosphate + H2O (R09083, EC 1.13.11.79). Catalysed by 5,6-dimethylbenzimidazole synthase: HYPDE_34838.
- 7,8-Dihydrobiopterin => Tetrahydrobiopterin. Tetrahydrobiopterin + NADP+ <=> 7,8-Dihydrobiopterin + NADPH + H+ (R11765, EC 1.5.1.3). Catalysed by dihydrofolate reductase: HYPDE_23873.
- THF-polyglutamate <=> THF-polyglutamate. ATP + THF-polyglutamate(n) + L-Glutamate <=> ADP + Orthophosphate + THF-polyglutamate(n+1) (R04241, EC 6.3.2.17). Catalysed by dihydrofolate synthase / folylpolyglutamate synthase: HYPDE_34553.

[Modules complete in this genome]
- Adenine ribonucleotide biosynthesis, IMP => ADP,ATP (M00049)
- Pyrimidine ribonucleotide biosynthesis, UMP => UDP/UTP,CDP/CTP (M00052)
- C1-unit interconversion, prokaryotes (M00140)
- NAD biosynthesis, aspartate => quinolinate => NAD (M00115)
- Glutathione biosynthesis, glutamate => glutathione (M00118)
- Coenzyme A biosynthesis, pantothenate => CoA (M00120)
- Biotin biosynthesis, pimeloyl-ACP/CoA => biotin (M00123)
- Lipoic acid biosynthesis, plants and bacteria, octanoyl-ACP => dihydrolipoyl-E2/H (M00881)
- Molybdenum cofactor biosynthesis, GTP => molybdenum cofactor (M00880)
